even iso-branched-chain fatty acid biosynthesis in an organism or community that the file does not name
Subsystem of Pelethosoma_merdigallinarum_corn_gapFilled_adapted (ParkinsonLab/Chicken_microbiome), a genome-scale metabolic model of an organism or community that the file does not name. It holds 45 reactions and 3 genes.
The model file names no subsystems; reactions are grouped by the subsystem or pathway that their identifiers have in BiGG, VMH, KEGG or MetaCyc, so a group may be only a fragment of its pathway.

1. Butyryl-[acyl-carrier protein]:malonyl-CoA C-acyltransferase(decarboxylating, oxoacyl- and enoyl-reducing), EC 2.3.1.85, 2.3.1.86
   H+ + NADH + But-2-enoyl-[acyl-carrier protein] → NAD + Butyryl-ACP  (cytosol)
   Genes: k141_293_10312_9491
   KEGG R04429; MetaNetX MNXR108883

2. butyryl-[acyl-carrier protein]:malonyl-[acyl-carrier-protein] C-acyltransferase (decarboxylating), EC 2.3.1.85, 2.3.1.86
   H+ + Butyryl-ACP + Malonyl-acyl-carrierprotein- → CO2 + 3-Oxohexanoyl-[acp] + ACP  (cytosol)
   Genes: k141_293_10312_9491
   KEGG R04952; MetaNetX MNXR109245

3. (3R)-3-Hydroxyhexanoyl-[acyl-carrier-protein]:NADP+ oxidoreductase, EC 2.3.1.85, 2.3.1.86
   NADP + D-3-Hydroxyhexanoyl-[acp] ⇌ H+ + NADPH + 3-Oxohexanoyl-[acp]  (cytosol)
   Genes: k141_293_10312_9491
   KEGG R04953; MetaNetX MNXR94952

4. Dodecanoyl-[acyl-carrier protein]:malonyl-CoA C-acyltransferase(decarboxylating, oxoacyl- and enoyl-reducing), EC 2.3.1.85, 2.3.1.86
   H+ + NADH + (2E)-Dodecenoyl-[acp] → NAD + Dodecanoyl-ACP  (cytosol)
   Genes: k141_293_10312_9491
   KEGG R04724; MetaNetX MNXR109080

5. dodecanoyl-[acyl-carrier-protein]:malonyl-[acyl-carrier-protein] C-acyltransferase (decarboxylating), EC 2.3.1.85, 2.3.1.86
   H+ + Dodecanoyl-ACP + Malonyl-acyl-carrierprotein- → CO2 + 3-oxotetradecanoyl-acp + ACP  (cytosol)
   Genes: k141_293_10312_9491
   KEGG R04726; MetaNetX MNXR109082

6. (3R)-3-Hydroxytetradecanoyl-[acyl-carrier-protein]:NADP+ oxidoreductase, EC 2.3.1.85, 2.3.1.86
   NADP + HMA ⇌ H+ + NADPH + 3-oxotetradecanoyl-acp  (cytosol)
   Genes: k141_293_10312_9491
   KEGG R04566; MetaNetX MNXR94944

7. Dodecanoyl-[acyl-carrier-protein] hydrolase, EC 3.1.2.21
   H2O + Dodecanoyl-ACP → H+ + ACP + ddca  (cytosol)
   Genes: k141_234_9393_11558
   KEGG R04014; MetaNetX MNXR108591

8. (3R)-3-Hydroxybutanoyl-[acyl-carrier-protein] hydro-lyase, EC 2.3.1.85, 2.3.1.86
   D-3-Hydroxyhexanoyl-[acp] ⇌ H2O + (2E)-Hexenoyl-[acp]  (cytosol)
   Genes: k141_293_10312_9491
   KEGG R04954; MetaNetX MNXR94887

9. Hexanoyl-[acyl-carrier protein]:malonyl-CoA C-acyltransferase(decarboxylating, oxoacyl- and enoyl-reducing), EC 2.3.1.85, 2.3.1.86
   H+ + NADH + (2E)-Hexenoyl-[acp] → NAD + Hexanoyl-ACP  (cytosol)
   Genes: k141_293_10312_9491
   KEGG R04955; MetaNetX MNXR109246

10. hexanoyl-[acyl-carrier protein]:malonyl-[acyl-carrier-protein] C-acyltransferase (decarboxylating), EC 2.3.1.85, 2.3.1.86
   H+ + Hexanoyl-ACP + Malonyl-acyl-carrierprotein- → CO2 + 3-oxooctanoyl-acp + ACP  (cytosol)
   Genes: k141_293_10312_9491
   KEGG R04957; MetaNetX MNXR109248

11. (3R)-3-Hydroxyoctanoyl-[acyl-carrier-protein]:NADP+ oxidoreductase, EC 2.3.1.85, 2.3.1.86
   NADP + (R)-3-Hydroxyoctanoyl-[acyl-carrier protein] ⇌ H+ + NADPH + 3-oxooctanoyl-acp  (cytosol)
   Genes: k141_293_10312_9491
   KEGG R04536; MetaNetX MNXR94953

12. Hexanoyl-[acyl-carrier protein]:oxoacyl- and enoyl-reducing and thioester-hydrolysing), EC 2.3.1.86, 2.3.1.85
   H+ + NADPH + (2E)-Hexenoyl-[acp] → NADP + Hexanoyl-ACP  (cytosol)
   Genes: k141_293_10312_9491
   KEGG R04956; MetaNetX MNXR109247

13. (3R)-3-Hydroxypalmitoyl-[acyl-carrier-protein] hydro-lyase, EC 2.3.1.85, 2.3.1.86
   R-3-hydroxypalmitoyl-acyl-carrierprotein- ⇌ H2O + (2E)-Hexadecenoyl-[acp]  (cytosol)
   Genes: k141_293_10312_9491
   KEGG R04544; MetaNetX MNXR94881

14. Hexadecanoyl-[acyl-carrier protein]:malonyl-CoA C-acyltransferase(decarboxylating, oxoacyl- and enoyl-reducing), EC 2.3.1.85, 2.3.1.86
   H+ + NADH + (2E)-Hexadecenoyl-[acp] → NAD + hexadecanoyl-acp  (cytosol)
   Genes: k141_293_10312_9491
   KEGG R04969; MetaNetX MNXR109258

15. Hexadecanoyl-[acyl-carrier protein:malonyl-CoA C-acyltransferase(decarboxylating, oxoacyl- and enoyl-reducing and thioester-hydrolysing), EC 2.3.1.86, 2.3.1.85
   H+ + NADPH + (2E)-Hexadecenoyl-[acp] → NADP + hexadecanoyl-acp  (cytosol)
   Genes: k141_293_10312_9491
   KEGG R04970; MetaNetX MNXR109259

16. trans hexadecenoyl-[acp] reductase (NADPH, B-specific), EC 1.3.1.10, 1.3.1.104, 1.3.1.39
   H+ + NADPH + (2E)-Hexadecenoyl-[acp] ⇌ NADP + Palmitoyl-ACP  (cytosol)
   Genes: k141_293_10285_9488

17. (3R)-3-Hydroxybutanoyl-[acyl-carrier-protein] hydro-lyase, EC 2.3.1.85, 2.3.1.86
   (R)-3-Hydroxyoctanoyl-[acyl-carrier protein] → H2O + (2E)-Octenoyl-[acp]  (cytosol)
   Genes: k141_293_10312_9491
   KEGG R04537; MetaNetX MNXR94888

18. Octanoyl-[acyl-carrier protein]:malonyl-CoA C-acyltransferase(decarboxylating, oxoacyl- and enoyl-reducing), EC 2.3.1.85, 2.3.1.86
   H+ + NADH + (2E)-Octenoyl-[acp] → NAD + Octanoyl-ACP  (cytosol)
   Genes: k141_293_10312_9491
   KEGG R04958; MetaNetX MNXR109249

19. Octanoyl-[acyl-carrier protein]:malonyl-[acyl-carrier-protein] C-acyltransferase (decarboxylating), EC 2.3.1.85, 2.3.1.86
   H+ + Octanoyl-ACP + Malonyl-acyl-carrierprotein- → CO2 + 3-oxodecanoyl-acp + ACP  (cytosol)
   Genes: k141_293_10312_9491
   KEGG R04960; MetaNetX MNXR109251

20. (3R)-3-Hydroxydecanoyl-[acyl-carrier-protein]:NADP+ oxidoreductase, EC 2.3.1.85, 2.3.1.86
   H+ + NADPH + 3-oxodecanoyl-acp → NADP + (R)-3-Hydroxydecanoyl-[acyl-carrier protein]  (cytosol)
   Genes: k141_293_10312_9491
   KEGG R04534; MetaNetX MNXR94941

21. (3R)-3-Hydroxybutanoyl-[acyl-carrier-protein] hydro-lyase, EC 2.3.1.85, 2.3.1.86
   (R)-3-Hydroxydecanoyl-[acyl-carrier protein] ⇌ H2O + (2E)-Decenoyl-[acp]  (cytosol)
   Genes: k141_293_10312_9491
   KEGG R04535; MetaNetX MNXR94876

22. Decanoyl-[acyl-carrier protein]:malonyl-CoA C-acyltransferase(decarboxylating, oxoacyl- and enoyl-reducing), EC 2.3.1.85, 2.3.1.86
   H+ + NADH + (2E)-Decenoyl-[acp] → NAD + Decanoyl-ACP  (cytosol)
   Genes: k141_293_10312_9491
   KEGG R04961; MetaNetX MNXR109252

23. Decanoyl-[acyl-carrier protein]:malonyl-[acyl-carrier-protein] C-acyltransferase (decarboxylating), EC 2.3.1.85, 2.3.1.86
   H+ + Decanoyl-ACP + Malonyl-acyl-carrierprotein- → CO2 + 3-oxododecanoyl-acp + ACP  (cytosol)
   Genes: k141_293_10312_9491
   KEGG R04963; MetaNetX MNXR109254

24. (3R)-3-Hydroxydodecanoyl-[acyl-carrier-protein]:NADP+ oxidoreductase, EC 2.3.1.85, 2.3.1.86
   NADP + D-3-Hydroxydodecanoyl-[acp] ⇌ H+ + NADPH + 3-oxododecanoyl-acp  (cytosol)
   Genes: k141_293_10312_9491
   KEGG R04964; MetaNetX MNXR94942

25. fatty-acyl-ACP hydrolase, EC 3.1.2.14
   H2O + Decanoyl-ACP → H+ + ACP + Decanoate  (cytosol)
   KEGG R08158; MetaNetX MNXR111735

26. Decanoyl-[acyl-carrier protein]:malonyl-CoA C-acyltransferase(decarboxylating, oxoacyl- and enoyl-reducing and thioester-hydrolysing), EC 2.3.1.86, 2.3.1.85
   H+ + NADPH + (2E)-Decenoyl-[acp] → NADP + Decanoyl-ACP  (cytosol)
   Genes: k141_293_10312_9491
   KEGG R04962; MetaNetX MNXR109253

27. fatty-acyl-ACP hydrolase, EC 3.1.2.14
   H2O + Octanoyl-ACP → H+ + ACP + octanoate  (cytosol)
   KEGG R08157; MetaNetX MNXR111734

28. Octanoyl-[acyl-carrier protein]:malonyl-CoA C-acyltransferase(decarboxylating, oxoacyl- and enoyl-reducing and thioester-hydrolysing), EC 2.3.1.86, 2.3.1.85
   H+ + NADPH + (2E)-Octenoyl-[acp] → NADP + Octanoyl-ACP  (cytosol)
   Genes: k141_293_10312_9491
   KEGG R04959; MetaNetX MNXR109250

29. (3R)-3-Hydroxypalmitoyl-[acyl-carrier-protein] hydro-lyase, EC 2.3.1.85, 2.3.1.86
   HMA ⇌ H2O + (2E)-Tetradecenoyl-[acp]  (cytosol)
   Genes: k141_293_10312_9491
   KEGG R04568; MetaNetX MNXR94879

30. Tetradecanoyl-[acyl-carrier protein]:malonyl-CoA C-acyltransferase(decarboxylating, oxoacyl- and enoyl-reducing), EC 2.3.1.85, 2.3.1.86
   H+ + NADH + (2E)-Tetradecenoyl-[acp] → NAD + Myristoyl-ACP  (cytosol)
   Genes: k141_293_10312_9491
   KEGG R04966; MetaNetX MNXR109255

31. Tetradecanoyl-[acyl-carrier protein]:malonyl-[acyl-carrier-protein] C-acyltransferase (decarboxylating), EC 2.3.1.85, 2.3.1.86
   H+ + Myristoyl-ACP + Malonyl-acyl-carrierprotein- → CO2 + 3-oxohexadecanoyl-acp + ACP  (cytosol)
   Genes: k141_293_10312_9491
   KEGG R04968; MetaNetX MNXR109257

32. (3R)-3-Hydroxypalmitoyl-[acyl-carrier-protein]:NADP+ oxidoreductase, EC 2.3.1.85, 2.3.1.86
   NADP + R-3-hydroxypalmitoyl-acyl-carrierprotein- ⇌ H+ + NADPH + 3-oxohexadecanoyl-acp  (cytosol)
   Genes: k141_293_10312_9491
   KEGG R04543; MetaNetX MNXR94946

33. fatty-acyl-ACP hydrolase, EC 3.1.2.14
   H2O + Myristoyl-ACP → H+ + ACP + Myristic acid  (cytosol)
   KEGG R08159; MetaNetX MNXR111736

34. Tetradecanoyl-[acyl-carrier protein]:malonyl-CoA C-acyltransferase(decarboxylating, oxoacyl- and enoyl-reducing and thioester-hydrolysing), EC 2.3.1.86, 2.3.1.85
   H+ + NADPH + (2E)-Tetradecenoyl-[acp] → NADP + Myristoyl-ACP  (cytosol)
   Genes: k141_293_10312_9491
   KEGG R04967; MetaNetX MNXR109256

35. (3R)-3-Hydroxybutanoyl-[acyl-carrier protein]:NADP+ oxidoreductase, EC 2.3.1.85, 2.3.1.86
   NADP + (R)-3-Hydroxybutanoyl-[acyl-carrier protein] ⇌ H+ + NADPH + Acetoacetyl-ACP  (cytosol)
   Genes: k141_293_10312_9491
   KEGG R04533; MetaNetX MNXR94951

36. Acyl-[acyl-carrier-protein]:malonyl-[acyl-carrier-protein] C-acyltransferase (decarboxylating), EC 2.3.1.85, 2.3.1.86
   H+ + Malonyl-acyl-carrierprotein- + Acetyl-ACP → CO2 + Acetoacetyl-ACP + ACP  (cytosol)
   Genes: k141_293_10312_9491
   KEGG R04355; MetaNetX MNXR100912

37. Butyryl-[acyl-carrier protein]:malonyl-CoA C-acyltransferase(decarboxylating, oxoacyl- and enoyl-reducing and thioester-hydrolysing), EC 1.3.1.104, 1.3.1.10
   H+ + NADPH + But-2-enoyl-[acyl-carrier protein] → NADP + Butyryl-ACP  (cytosol)
   Genes: k141_293_10285_9488
   KEGG R04430; MetaNetX MNXR108884

38. Dodecanoyl-[acyl-carrier protein]: malonyl-CoA C-acyltransferase(decarboxylating, oxoacyl- and enoyl-reducing and thioester-hydrolysing), EC 2.3.1.86, 2.3.1.85
   H+ + NADPH + (2E)-Dodecenoyl-[acp] → NADP + Dodecanoyl-ACP  (cytosol)
   Genes: k141_293_10312_9491
   KEGG R04725; MetaNetX MNXR109081

39. Acyl-[acyl-carrier protein]:NADP+ oxidoreductase (A-specific), EC 1.3.1.10, 1.3.1.104, 1.3.1.39
   H+ + NADPH + trans-2,3-Dehydroacyl-[acyl-carrier protein] → NADP + Acyl-[acyl-carrier protein]  (cytosol)
   Genes: k141_293_10285_9488
   KEGG R01404; MetaNetX MNXR106971

40. enoyl-[acyl-carrier-protein] reductase (NADPH) (n-C12:1), EC 1.3.1.104, 1.3.1.10
   H+ + NADPH + trans-3-cis-5-dodecenoyl-[acyl-carrier protein] ⇌ NADP + cis-dodec-5-enoyl-[acyl-carrier protein]  (cytosol)
   Genes: k141_293_10285_9488

41. enoyl-[acyl-carrier-protein] reductase (NADPH) (n-C14:1), EC 1.3.1.104, 1.3.1.10
   H+ + NADPH + trans-3-cis-7-myristoleoyl-[acyl-carrier protein] ⇌ NADP + Tetradecenoyl-ACP  (cytosol)
   Genes: k141_293_10285_9488

42. enoyl-[acyl-carrier-protein] reductase (NADPH) (n-C16:1), EC 1.3.1.104, 1.3.1.10
   H+ + NADPH + trans-3-cis-9-palmitoleoyl-[acyl-carrier protein] ⇌ NADP + Hexadecenoyl-ACP  (cytosol)
   Genes: k141_293_10285_9488

43. enoyl-[acyl-carrier-protein] reductase (NADPH) (n-C18:1), EC 1.3.1.104, 1.3.1.10
   H+ + NADPH + trans-3-cis-11-vacceoyl-[acyl-carrier protein] ⇌ NADP + Octadecenoyl-ACP  (cytosol)
   Genes: k141_293_10285_9488

44. fatty-acyl-ACP hydrolase, EC 3.1.2.14
   H2O + Octadecanoyl-ACP → H+ + ACP + ocdca  (cytosol)

45. RXN-9548, EC 3.1.2.14
   H2O + Stearoyl-[acyl-carrier protein] → H+ + ACP + ocdca  (cytosol)

Genes: k141_293_10312_9491, k141_293_10285_9488, k141_234_9393_11558